A KEGG organism pathway
Organism: Cotesia typhae (Eukaryotes > Animals > Insects > Hymenoptera)
Derived from the reference map by orthology, which does not show that the pathway is active here.
Only part of this genome's gene assignments is listed here. (part 8 of 8)

Further reactions
  Phylloquinone <=> Vitamin K1 epoxide. Phylloquinone + Oxidized dithiothreitol + H2O <=> Vitamin K1 epoxide + Dithiothreitol (R03511, EC 1.17.4.4). Catalysed by vitamin-K-epoxide reductase (warfarin-sensitive): Vkor (141529997).
  Vitamin K1 epoxide <=> Phylloquinol. Gla protein + Vitamin K1 epoxide + H2O <=> Gla protein precursor + Phylloquinol + CO2 + Oxygen (R05144, EC 4.1.1.90). Catalysed by vitamin K-dependent gamma-carboxylase: Gc (141535823).
  2-Hydroxyglutarate <=> 2-Oxoglutarate. 2-Hydroxyglutarate + FAD <=> 2-Oxoglutarate + FADH2 (R03534, EC 1.1.99.2). Catalysed by 2-hydroxyglutarate dehydrogenase: L2hgdh (141529473).
  Carbamate <=> Carbamoyl phosphate. ATP + Carbamate <=> ADP + Carbamoyl phosphate (R01395, EC 6.3.5.5). Catalysed by carbamoyl-phosphate synthase / aspartate carbamoyltransferase / dihydroorotase: Rudimentary.
  Hydrogen selenide <=> Selenophosphoric acid. ATP + Hydrogen selenide + H2O <=> AMP + Selenophosphoric acid + Orthophosphate (R03595, EC 2.7.9.3). Catalysed by selenide, water dikinase: Sps1 (141536403).
  Selenophosphoric acid <=> L-Selenocysteinyl-tRNA(Sec). O-Phosphoseryl-tRNA(Sec) + Selenophosphoric acid + H2O <=> L-Selenocysteinyl-tRNA(Sec) + 2 Orthophosphate (R08224, EC 2.9.1.2). Catalysed by O-phospho-L-seryl-tRNASec:L-selenocysteinyl-tRNA synthase: Secs (141524290).
  Linoleate <=> Phosphatidylcholine. Phosphatidylcholine + H2O <=> 1-Acyl-sn-glycero-3-phosphocholine + Linoleate (R07064, EC 3.1.1.4). Catalysed by secretory phospholipase A2: Gxivspla2, 141534170.
  Glutaminyl-tRNA <=> L-Glutamine. ATP + L-Glutamine + tRNA(Gln) <=> AMP + Diphosphate + Glutaminyl-tRNA (R03652, EC 6.1.1.18). Catalysed by glutaminyl-tRNA synthetase: Glnrs (141530293).
  2-Dehydro-3-deoxy-L-fuconate <=> L-Fuconate. L-Fuconate <=> 2-Dehydro-3-deoxy-L-fuconate + H2O (R03688, EC 4.2.1.68). Catalysed by L-fuconate dehydratase: 141535659.
  Tryparedoxin <=> Tryparedoxin disulfide. 2'-Deoxyribonucleoside diphosphate + Tryparedoxin disulfide + H2O <=> Ribonucleoside diphosphate + Tryparedoxin (R08363, EC 1.17.4.1). Catalysed by ribonucleoside-diphosphate reductase subunit M1: 141528695, 141532459; ribonucleoside-diphosphate reductase subunit M2: Rnrs.
  Protein lysine <=> Protein N6-methyl-L-lysine. Protein lysine + S-Adenosyl-L-methionine <=> Protein N6-methyl-L-lysine + S-Adenosyl-L-homocysteine (R03875, EC 2.1.1.354, 2.1.1.355, 2.1.1.356, 2.1.1.357, 2.1.1.360, 2.1.1.361, 2.1.1.367, 2.1.1.60). Catalysed by [histone H3]-lysine9 N-methyltransferase (ecotropic virus integration site 1 protein): 141525077; [histone H3]-lysine4 N-trimethyltransferase ASH1L: Ash1 (141524744); [histone H3]-lysine4 N-trimethyltransferase MLL3: 141524188; [histone H3]-lysine9 N-trimethyltransferase EHMT: G9a (141535880); [histone H3]-lysine4/36 N-trimethyltransferase SMYD: Smyd3 (141534631); [histone H3]-lysine79 N-trimethyltransferase: Gpp (141535196); [histone H4]-lysine20 N-methyltransferase SETD8: Set8 (141535398); [histone H3]-lysine27 N-trimethyltransferase EZH2: E(z) (141535841); [histone H3]-lysine36 N-dimethyltransferase SETMAR: 141526236; calmodulin-lysine N-methyltransferase: 141529359.
  Protein N6-methyl-L-lysine <=> Protein N6,N6-dimethyl-L-lysine. S-Adenosyl-L-methionine + Protein N6-methyl-L-lysine <=> S-Adenosyl-L-homocysteine + Protein N6,N6-dimethyl-L-lysine (R04866, EC 2.1.1.354, 2.1.1.355, 2.1.1.356, 2.1.1.357, 2.1.1.360, 2.1.1.60). Catalysed by [histone H3]-lysine4 N-trimethyltransferase ASH1L: Ash1; [histone H3]-lysine4 N-trimethyltransferase MLL3: 141524188; [histone H3]-lysine9 N-trimethyltransferase EHMT: G9a; [histone H3]-lysine4/36 N-trimethyltransferase SMYD: Smyd3; [histone H3]-lysine79 N-trimethyltransferase: Gpp; [histone H3]-lysine27 N-trimethyltransferase EZH2: E(z); [histone H3]-lysine36 N-dimethyltransferase SETMAR: 141526236; calmodulin-lysine N-methyltransferase: 141529359.
  Protein N6,N6-dimethyl-L-lysine <=> Protein N6,N6,N6-trimethyl-L-lysine. S-Adenosyl-L-methionine + Protein N6,N6-dimethyl-L-lysine <=> S-Adenosyl-L-homocysteine + Protein N6,N6,N6-trimethyl-L-lysine (R04867, EC 2.1.1.354, 2.1.1.355, 2.1.1.356, 2.1.1.360, 2.1.1.366, 2.1.1.60). Catalysed by [histone H3]-lysine4 N-trimethyltransferase ASH1L: Ash1; [histone H3]-lysine4 N-trimethyltransferase MLL3: 141524188; [histone H3]-lysine9 N-trimethyltransferase EHMT: G9a; [histone H3]-N6,N6-dimethyl-lysine9 N-methyltransferase: Egg (141534287); [histone H3]-lysine4/36 N-trimethyltransferase SMYD: Smyd3; [histone H3]-lysine79 N-trimethyltransferase: Gpp; [histone H3]-lysine27 N-trimethyltransferase EZH2: E(z); calmodulin-lysine N-methyltransferase: 141529359.
  Glutaminyl-tRNA <=> L-Glutamyl-tRNA(Gln). Glutaminyl-tRNA + L-Glutamate + Orthophosphate + ADP <=> L-Glutamyl-tRNA(Gln) + L-Glutamine + ATP + H2O (R03905, EC 6.3.5.7). Catalysed by aspartyl-tRNA(Asn)/glutamyl-tRNA(Gln) amidotransferase subunit A: Gata (141529909); aspartyl-tRNA(Asn)/glutamyl-tRNA(Gln) amidotransferase subunit B: Gatb (141526073); aspartyl-tRNA(Asn)/glutamyl-tRNA(Gln) amidotransferase subunit C: Gatc (141526762).
  3-Hydroxyisovaleryl-CoA <=> 3-Methylcrotonyl-CoA. 3-Hydroxyisovaleryl-CoA <=> 3-Methylcrotonyl-CoA + H2O (R04137, EC 4.2.1.17). Catalysed by enoyl-CoA hydratase: Echs1; enoyl-CoA hydratase / long-chain 3-hydroxyacyl-CoA dehydrogenase: Mtpalpha.
  2-Acyl-1-alkyl-sn-glycero-3-phosphate <=> 1-Alkyl-2-acylglycerol. 2-Acyl-1-alkyl-sn-glycero-3-phosphate + H2O <=> 1-Alkyl-2-acylglycerol + Orthophosphate (R04162, EC 3.1.3.4). Catalysed by phospholipid phosphatase: Wun, 141536956.
  Globoside <=> alpha-D-Galactosyl-(1->4)-beta-D-galactosyl-(1->4)-beta-D-glucosyl-(1<->1)-ceramide. alpha-D-Galactosyl-(1->4)-beta-D-galactosyl-(1->4)-beta-D-glucosyl-(1<->1)-ceramide + N-Acetyl-D-galactosamine <=> Globoside + H2O (R04184, EC 3.2.1.52). Catalysed by hexosaminidase: 141524882, 141528934, Hexo1, 141536754.
  (2S,3S)-3-Hydroxy-2-methylbutanoyl-CoA <=> 2-Methylacetoacetyl-CoA. (2S,3S)-3-Hydroxy-2-methylbutanoyl-CoA + NAD+ <=> 2-Methylacetoacetyl-CoA + NADH + H+ (R04203, EC 1.1.1.178, 1.1.1.35). Catalysed by 3-hydroxyacyl-CoA dehydrogenase / 3-hydroxy-2-methylbutyryl-CoA dehydrogenase: Scu (141528956), 141533967.
  (2S,3S)-3-Hydroxy-2-methylbutanoyl-CoA <=> 2-Methylbut-2-enoyl-CoA. (2S,3S)-3-Hydroxy-2-methylbutanoyl-CoA <=> 2-Methylbut-2-enoyl-CoA + H2O (R04204, EC 4.2.1.17). Catalysed by enoyl-CoA hydratase: Echs1; enoyl-CoA hydratase / long-chain 3-hydroxyacyl-CoA dehydrogenase: Mtpalpha.
  2-Methylbut-2-enoyl-CoA <=> (S)-2-Methylbutanoyl-CoA. (S)-2-Methylbutanoyl-CoA + Acceptor <=> 2-Methylbut-2-enoyl-CoA + Reduced acceptor (R03172, EC 1.3.8.1, 1.3.8.5, 1.3.8.7). Catalysed by butyryl-CoA dehydrogenase: Arc42; acyl-CoA dehydrogenase: Mcad; short-chain 2-methylacyl-CoA dehydrogenase: 141524389.
  2-Aminoethylphosphonate <=> CMP-2-aminoethylphosphonate. CTP + 2-Aminoethylphosphonate <=> Diphosphate + CMP-2-aminoethylphosphonate (R04247, EC 2.7.7.14). Catalysed by ethanolamine-phosphate cytidylyltransferase: Pect.
  CMP-2-aminoethylphosphonate <=> Diacylglyceryl-2-aminoethylphosphonate. CMP-2-aminoethylphosphonate + 1,2-Diacyl-sn-glycerol <=> CMP + Diacylglyceryl-2-aminoethylphosphonate (R04920, EC 2.7.8.1). Catalysed by ethanolaminephosphotransferase: 141534934; choline/ethanolamine phosphotransferase: Bbc.
  O-1-Alk-1-enyl-2-acyl-sn-glycero-3-phosphoethanolamine <=> 1-Alkyl-2-acylglycerophosphoethanolamine. 1-Alkyl-2-acylglycerophosphoethanolamine + 2 Ferrocytochrome b5 + Oxygen + 2 H+ <=> O-1-Alk-1-enyl-2-acyl-sn-glycero-3-phosphoethanolamine + 2 Ferricytochrome b5 + 2 H2O (R04571, EC 1.14.19.77). Catalysed by plasmanylethanolamine desaturase: Kua (141529731).
  O-1-Alk-1-enyl-2-acyl-sn-glycero-3-phosphoethanolamine <=> 1-Alkenyl-2-acylglycerol. O-1-Alk-1-enyl-2-acyl-sn-glycero-3-phosphoethanolamine + CMP <=> 1-Alkenyl-2-acylglycerol + CDP-ethanolamine (R07384, EC 2.7.8.1). Catalysed by ethanolaminephosphotransferase: 141534934; choline/ethanolamine phosphotransferase: Bbc.
  O-1-Alk-1-enyl-2-acyl-sn-glycero-3-phosphoethanolamine <=> 2-Acyl-1-(1-alkenyl)-sn-glycero-3-phosphate. O-1-Alk-1-enyl-2-acyl-sn-glycero-3-phosphoethanolamine + H2O <=> 2-Acyl-1-(1-alkenyl)-sn-glycero-3-phosphate + Ethanolamine (R07385, EC 3.1.4.4). Catalysed by phospholipase D1/2: Pld; phospholipase D3/4: 141528954.
  Phosphatidylinositol-3,4,5-trisphosphate <=> 1-Phosphatidyl-D-myo-inositol 4,5-bisphosphate. Phosphatidylinositol-3,4,5-trisphosphate + H2O <=> 1-Phosphatidyl-D-myo-inositol 4,5-bisphosphate + Orthophosphate (R04513, EC 3.1.3.67). Catalysed by phosphatidylinositol-3,4,5-trisphosphate 3-phosphatase and dual-specificity protein phosphatase PTEN: Pten.
  Phosphatidylinositol-3,4,5-trisphosphate <=> 1-Phosphatidyl-D-myo-inositol 4,5-bisphosphate. ATP + 1-Phosphatidyl-D-myo-inositol 4,5-bisphosphate <=> ADP + Phosphatidylinositol-3,4,5-trisphosphate (R04545, EC 2.7.1.153). Catalysed by phosphatidylinositol-4,5-bisphosphate 3-kinase catalytic subunit alpha/beta/delta: Pi3k92e (141529557).
  D-Galactosyl-N-acetyl-D-galactosaminyl-(N-acetylneuraminyl)-D-galactosyl-D-glucosylceramide <=> N-Acetyl-D-galactosaminyl-(N-acetylneuraminyl)-D-galactosyl-D-glucosylceramide. D-Galactosyl-N-acetyl-D-galactosaminyl-(N-acetylneuraminyl)-D-galactosyl-D-glucosylceramide + H2O <=> N-Acetyl-D-galactosaminyl-(N-acetylneuraminyl)-D-galactosyl-D-glucosylceramide + D-Galactose (R04633, EC 3.2.1.23). Catalysed by beta-galactosidase: 141527243.
  N-Acetyl-D-galactosaminyl-(N-acetylneuraminyl)-D-galactosyl-D-glucosylceramide <=> GM3. N-Acetyl-D-galactosaminyl-(N-acetylneuraminyl)-D-galactosyl-D-glucosylceramide + H2O <=> GM3 + N-Acetyl-D-galactosamine (R04586, EC 3.2.1.52). Catalysed by hexosaminidase: 141524882, 141528934, Hexo1, 141536754.
  5-Hydroxyindoleacetaldehyde <=> 5-Hydroxyindoleacetate. 5-Hydroxyindoleacetaldehyde + NAD+ + H2O <=> 5-Hydroxyindoleacetate + H+ + NADH (R04903, EC 1.2.1.3). Catalysed by aldehyde dehydrogenase (NAD+): Aldh, 141535339, 141535340, 141535342; aldehyde dehydrogenase family 7 member A1: Aldh7a1.
  5-Hydroxykynurenamine <=> 5-Hydroxykynurenine. 5-Hydroxykynurenamine + CO2 <=> 5-Hydroxykynurenine (R04909, EC 4.1.1.28). Catalysed by aromatic-L-amino-acid/L-tryptophan decarboxylase: Ddc.
  Se-Methyl-L-selenocysteine <=> Methaneselenol. Se-Methyl-L-selenocysteine + H2O <=> Pyruvate + Ammonia + Methaneselenol (R09366, EC 4.4.1.1, 4.4.1.13). Catalysed by kynurenine---oxoglutarate transaminase / cysteine-S-conjugate beta-lyase / glutamine---phenylpyruvate transaminase: 141535989, Kyat; cystathionine gamma-lyase: Cth.
  L-Selenocystathionine <=> Selenohomocysteine. L-Selenocystathionine + H2O <=> Selenohomocysteine + Ammonia + Pyruvate (R04941, EC 4.4.1.13). Catalysed by kynurenine---oxoglutarate transaminase / cysteine-S-conjugate beta-lyase / glutamine---phenylpyruvate transaminase: 141535989, Kyat.
  L-Selenomethionine <=> Methaneselenol. L-Selenomethionine + H2O <=> Methaneselenol + Ammonia + 2-Oxobutanoate (R04770, EC 4.4.1.1). Catalysed by cystathionine gamma-lyase: Cth.
  L-Selenomethionine <=> Selenomethionyl-tRNA(Met). ATP + L-Selenomethionine + tRNA(Met) <=> AMP + Diphosphate + Selenomethionyl-tRNA(Met) (R04773, EC 6.1.1.10). Catalysed by methionyl-tRNA synthetase: Metrs-m (141525290).
  D-Urobilinogen <=> Bilirubin beta-diglucuronide. Bilirubin beta-diglucuronide + 2 H2O + 3 Reduced acceptor <=> D-Urobilinogen + 2 D-Glucuronate + 3 Acceptor (R04979, EC 3.2.1.31). Catalysed by beta-glucuronidase: 141524063.
  GA1 <=> GA2. GA1 + H2O <=> GA2 + D-Galactose (R05112, EC 3.2.1.23). Catalysed by beta-galactosidase: 141527243.
  GA2 <=> Lactosylceramide. GA2 + H2O <=> Lactosylceramide + N-Acetyl-D-galactosamine (R03492, EC 3.2.1.52). Catalysed by hexosaminidase: 141524882, 141528934, Hexo1, 141536754.
  trans-3-Chloroacrylic acid <=> trans-3-Chloroallyl aldehyde. trans-3-Chloroallyl aldehyde + H2O <=> trans-3-Chloroacrylic acid + 2 H+ (R05237, EC 1.2.1.3). Catalysed by aldehyde dehydrogenase (NAD+): Aldh, 141535339, 141535340, 141535342.
  trans-3-Chloroallyl aldehyde <=> trans-3-Chloro-2-propene-1-ol. trans-3-Chloro-2-propene-1-ol + NAD+ <=> trans-3-Chloroallyl aldehyde + NADH + H+ (R05233, EC 1.1.1.1). Catalysed by S-(hydroxymethyl)glutathione dehydrogenase / alcohol dehydrogenase: Fdh.
  cis-3-Chloroacrylic acid <=> cis-3-Chloroallyl aldehyde. cis-3-Chloroallyl aldehyde + H2O <=> cis-3-Chloroacrylic acid + 2 H+ (R05238, EC 1.2.1.3). Catalysed by aldehyde dehydrogenase (NAD+): Aldh, 141535339, 141535340, 141535342.
  cis-3-Chloroallyl aldehyde <=> cis-3-Chloro-2-propene-1-ol. cis-3-Chloro-2-propene-1-ol + NAD+ <=> cis-3-Chloroallyl aldehyde + NADH + H+ (R05234, EC 1.1.1.1). Catalysed by S-(hydroxymethyl)glutathione dehydrogenase / alcohol dehydrogenase: Fdh.
  Chloroacetic acid <=> Chloroacetaldehyde. Chloroacetaldehyde + NAD+ + H2O <=> Chloroacetic acid + NADH + H+ (R05286, EC 1.2.1.3). Catalysed by aldehyde dehydrogenase (NAD+): Aldh, 141535339, 141535340, 141535342.
  Reduced riboflavin <=> Riboflavin. Reduced riboflavin + NADP+ <=> Riboflavin + NADPH + H+ (R05707, EC 1.5.1.30). Catalysed by biliverdin reductase / flavin reductase: 141530452.
  1-Phosphatidyl-1D-myo-inositol 3,5-bisphosphate <=> 1-Phosphatidyl-1D-myo-inositol 3-phosphate. ATP + 1-Phosphatidyl-1D-myo-inositol 3-phosphate <=> ADP + 1-Phosphatidyl-1D-myo-inositol 3,5-bisphosphate (R05802, EC 2.7.1.150). Catalysed by 1-phosphatidylinositol-3-phosphate 5-kinase: Fab1 (141535785).
  Forssman antigen <=> Globoside. H2O + Forssman antigen <=> N-Acetyl-D-galactosamine + Globoside (R05966, EC 3.2.1.49). Catalysed by alpha-N-acetylgalactosaminidase: 141537538.
  Globo-H <=> Galactosylgloboside. GDP-L-fucose + Galactosylgloboside <=> GDP + Globo-H (R05968, EC 2.4.1.69). Catalysed by galactoside 2-L-fucosyltransferase 1/2: 141525251.
  L-Allothreonine <=> Glycine. L-Allothreonine <=> Glycine + Acetaldehyde (R06171, EC 4.1.2.48). Catalysed by threonine aldolase: 141524768.
  Gal-TypeIIA glycolipid <=> Type IIIH glycolipid. GDP-L-fucose + Gal-TypeIIA glycolipid <=> GDP + Type IIIH glycolipid (R06031, EC 2.4.1.69). Catalysed by galactoside 2-L-fucosyltransferase 1/2: 141525251.
  1-(1-Alkenyl)-sn-glycero-3-phosphoethanolamine <=> O-1-Alk-1-enyl-2-acyl-sn-glycero-3-phosphoethanolamine. O-1-Alk-1-enyl-2-acyl-sn-glycero-3-phosphoethanolamine + H2O <=> 1-(1-Alkenyl)-sn-glycero-3-phosphoethanolamine + Carboxylate (R07379, EC 3.1.1.4). Catalysed by secretory phospholipase A2: Gxivspla2, 141534170.
  1-(1-Alkenyl)-sn-glycero-3-phosphoethanolamine <=> 1-(1-Alkenyl)-sn-glycero-3-phosphate. 1-(1-Alkenyl)-sn-glycero-3-phosphoethanolamine + H2O <=> 1-(1-Alkenyl)-sn-glycero-3-phosphate + Ethanolamine (R07388, EC 3.1.4.39). Catalysed by lysophospholipase D: 141531776.
  9-cis-Retinol <=> 9-cis-Retinal. 9-cis-Retinol + NADP+ <=> 9-cis-Retinal + NADPH + H+ (R08383, EC 1.1.1.-). Catalysed by retinol dehydrogenase 12: 141527205.
  N-Acetyl-D-galactosamine <=> N-Acetyl-alpha-D-galactosamine 1-phosphate. N-Acetyl-D-galactosamine + ATP <=> N-Acetyl-alpha-D-galactosamine 1-phosphate + ADP (R08967, EC 2.7.1.157). Catalysed by N-acetylgalactosamine kinase: Galk (141528538).
  FADH2 <=> FAD. FAD + NADPH + H+ <=> FADH2 + NADP+ (R09520, EC 1.5.1.30). Catalysed by biliverdin reductase / flavin reductase: 141530452.
  Phosphatidylinositol-3,4,5-trisphosphate <=> 1-Phosphatidyl-1D-myo-inositol 3,4-bisphosphate. Phosphatidylinositol-3,4,5-trisphosphate + H2O <=> 1-Phosphatidyl-1D-myo-inositol 3,4-bisphosphate + Orthophosphate (R09827, EC 3.1.3.36). Catalysed by inositol polyphosphate 5-phosphatase INPP5B/F: Ocrl; inositol polyphosphate 5-phosphatase INPP5E: Inpp5e; synaptojanin: Synj.
  Leukotriene C4 <=> Leukotriene D4. Leukotriene C4 + H2O <=> Leukotriene D4 + L-Glutamate (R09875, EC 3.4.19.14). Catalysed by gamma-glutamyltranspeptidase / glutathione hydrolase / leukotriene-C4 hydrolase: 141536309, 141536310, 141538513, 141538514.
  2,3-Epoxymenaquinone <=> Menaquinol. 2,3-Epoxymenaquinone + Gla protein + H2O <=> Menaquinol + Gla protein precursor + CO2 + Oxygen (R09991, EC 4.1.1.90). Catalysed by vitamin K-dependent gamma-carboxylase: Gc.
  2,3-Epoxymenaquinone <=> Menaquinone. 2,3-Epoxymenaquinone + Dithiothreitol <=> Menaquinone + Oxidized dithiothreitol + H2O (R09992, EC 1.17.4.4). Catalysed by vitamin-K-epoxide reductase (warfarin-sensitive): Vkor.
  Very-long-chain (3R)-3-hydroxyacyl-CoA <=> Very-long-chain 3-oxoacyl-CoA. Very-long-chain (3R)-3-hydroxyacyl-CoA + NADP+ <=> Very-long-chain 3-oxoacyl-CoA + NADPH + H+ (R10826, EC 1.1.1.330). Catalysed by 17beta-estradiol 17-dehydrogenase / very-long-chain 3-oxoacyl-CoA reductase: 141534948.
  Very-long-chain (3R)-3-hydroxyacyl-CoA <=> Very-long-chain trans-2,3-dehydroacyl-CoA. Very-long-chain (3R)-3-hydroxyacyl-CoA <=> Very-long-chain trans-2,3-dehydroacyl-CoA + H2O (R10827, EC 4.2.1.134). Catalysed by very-long-chain (3R)-3-hydroxyacyl-CoA dehydratase: Hacd2 (141533673), Hacd1 (141535131).
  1-Phosphatidyl-1D-myo-inositol 3,5-bisphosphate <=> 1-Phosphatidyl-1D-myo-inositol 5-phosphate. 1-Phosphatidyl-1D-myo-inositol 3,5-bisphosphate + H2O <=> 1-Phosphatidyl-1D-myo-inositol 5-phosphate + Orthophosphate (R10928, EC 3.1.3.95). Catalysed by myotubularin-related protein 1/2: Mtm (141532426); myotubularin-related protein 3/4: 141534128; myotubularin-related protein 6/7/8: Mtmr6 (141533295); myotubularin-related protein 14: Edtp (141531891).
  1-Phosphatidyl-1D-myo-inositol 5-phosphate <=> 1-Phosphatidyl-D-myo-inositol 4,5-bisphosphate. ATP + 1-Phosphatidyl-1D-myo-inositol 5-phosphate <=> ADP + 1-Phosphatidyl-D-myo-inositol 4,5-bisphosphate (R05803, EC 2.7.1.149). Catalysed by 1-phosphatidylinositol-5-phosphate 4-kinase: Pip4k (141532768).
  (S)-2-Aminobutanoate <=> 2-Oxobutanoate. (S)-2-Aminobutanoate + 2-Oxoglutarate <=> 2-Oxobutanoate + L-Glutamate (R10991, EC 2.6.1.42). Catalysed by branched-chain amino acid aminotransferase: Bcat.
  (S)-2-Aminobutanoate <=> 2-Oxobutanoate. L-Alanine + 2-Oxobutanoate <=> Pyruvate + (S)-2-Aminobutanoate (R10992, EC 2.6.1.44). Catalysed by alanine-glyoxylate transaminase / (R)-3-amino-2-methylpropionate-pyruvate transaminase: 141524682.
  (S)-2-Aminobutanoate <=> gamma-L-Glutamyl-L-2-aminobutyrate. ATP + L-Glutamate + (S)-2-Aminobutanoate <=> ADP + Orthophosphate + gamma-L-Glutamyl-L-2-aminobutyrate (R10993, EC 6.3.2.2). Catalysed by glutamate---cysteine ligase catalytic subunit: 141534163, 141534164; glutamate---cysteine ligase regulatory subunit: Gclm.
  gamma-L-Glutamyl-L-2-aminobutyrate <=> Ophthalmate. ATP + gamma-L-Glutamyl-L-2-aminobutyrate + Glycine <=> ADP + Orthophosphate + Ophthalmate (R10994, EC 6.3.2.3). Catalysed by glutathione synthase: 141528322, 141533972.
  1-Phosphatidyl-1D-myo-inositol 3,5-bisphosphate <=> 1-Phosphatidyl-1D-myo-inositol 3-phosphate. 1-Phosphatidyl-1D-myo-inositol 3,5-bisphosphate + H2O <=> 1-Phosphatidyl-1D-myo-inositol 3-phosphate + Orthophosphate (R12124, EC 3.1.3.-). Catalysed by phosphatidylinositol 3,5-bisphosphate 5-phosphatase: Fig4 (141528282).
  Polyprenol <=> Dolichol. Dolichol + NADP+ <=> Polyprenol + NADPH + H+ (R12299, EC 1.3.1.94). Catalysed by 3-oxo-5-alpha-steroid 4-dehydrogenase 3 / polyprenol reductase: 141529318.
  Dolichol <=> Dolichyl phosphate. CTP + Dolichol <=> CDP + Dolichyl phosphate (R01018, EC 2.7.1.108). Catalysed by dolichol kinase: Dolk (141537141).
  Dolichal <=> ditrans,polycis-Polyprenal. Dolichal + NADP+ <=> ditrans,polycis-Polyprenal + NADPH + H+ (R13444, EC 1.3.1.94). Catalysed by 3-oxo-5-alpha-steroid 4-dehydrogenase 3 / polyprenol reductase: 141529318.
  C22972 <=> C22966 + Hexadecanoic acid. C22972 + H2O <=> C22966 + Hexadecanoic acid (R12687, EC 3.-.-.-). Catalysed by GPI inositol-deacylase: Pgap1.
  C22966 <=> C22967. C22966 + H2O <=> C22967 + Unsaturated fatty acid (R13395, EC 3.1.1.-). Catalysed by post-GPI attachment to proteins factor 3: Pgap3.
  Acyl-[acyl-carrier protein] + Malonyl-[acyl-carrier protein] <=> 3-Oxoacyl-[acyl-carrier protein] + CO2 + Acyl-carrier protein (R02768, EC 2.3.1.179). Catalysed by 3-oxoacyl-[acyl-carrier-protein] synthase II: 141524348.

Other genes on the map
  Rfesp (141530512): (RefSeq) Rieske iron-sulfur protein [K00411; EC 7.1.1.8]
  Cyt-c1 (141534916): ubiquinol-cytochrome c reductase cytochrome c1 subunit [K00413]
  Uqcr-c2 (141524696): ubiquinol-cytochrome c reductase core subunit 2 [K00415]
  Uqcr-11 (141533378): ubiquinol-cytochrome c reductase subunit 6 [K00416]
  Uqcr-q (141527159): ubiquinol-cytochrome c reductase subunit 8 [K00418]
  141530128: stearoyl-CoA desaturase-like isoform X1 [K00507; EC 1.14.19.1]
  141530917: acyl-CoA Delta-9 desaturase isoform X1 [K00507; EC 1.14.19.1]
  141531256: acyl-CoA Delta-9 desaturase-like [K00507; EC 1.14.19.1]
  141531258: acyl-CoA Delta-9 desaturase-like [K00507; EC 1.14.19.1]
  141531260: acyl-CoA Delta-9 desaturase-like [K00507; EC 1.14.19.1]
  141531262: acyl-CoA Delta-9 desaturase-like [K00507; EC 1.14.19.1]
  Hsepi (141531633): (RefSeq) D-glucuronyl C5-epimerase [K01793; EC 5.1.3.17]
  Atpsynb (141527741): F-type H+-transporting ATPase subunit b [K02127]
  Atpsync (141532270): F-type H+-transporting ATPase subunit c [K02128]
  Atpsyne (141537425): F-type H+-transporting ATPase subunit e [K02129]
  Atpsynf (141523905): F-type H+-transporting ATPase subunit f [K02130]
  141533075: F-type H+-transporting ATPase subunit 6 [K02131]
  Blw (141524617): F-type H+-transporting ATPase subunit alpha [K02132]
  Atpsynbeta (141526616): (RefSeq) ATP synthase, beta subunit [K02133; EC 7.1.2.2]
  Atpsyndelta (141529590): F-type H+-transporting ATPase subunit delta [K02134]
  141528785: F-type H+-transporting ATPase subunit epsilon [K02135]
  Atpsyngamma (141535819): F-type H+-transporting ATPase subunit gamma [K02136]
  Atpsyno (141526890): F-type H+-transporting ATPase subunit O [K02137]
  141527502: F-type H+-transporting ATPase subunit d [K02138]
  141532475: F-type H+-transporting ATPase subunit g [K02140]
  Vhasfd (141535633): V-type H+-transporting ATPase subunit H [K02144]
  141534134: V-type proton ATPase catalytic subunit A [K02145; EC 7.1.2.2]
  141536480: V-type proton ATPase catalytic subunit A-like [K02145; EC 7.1.2.2]
  Vhaac39-1 (141537183): V-type H+-transporting ATPase subunit d [K02146]
  Vha55 (141533297): (RefSeq) V-type proton ATPase subunit Vha55 [K02147]
  Vha44 (141527879): V-type H+-transporting ATPase subunit C [K02148]
  Vha36-1 (141536056): V-type H+-transporting ATPase subunit D [K02149]
  Vha26 (141532627): V-type H+-transporting ATPase subunit E [K02150]
  Vha14-1 (141537344): V-type H+-transporting ATPase subunit F [K02151]
  Vha13 (141530182): V-type H+-transporting ATPase subunit G [K02152]
  141537319: V-type H+-transporting ATPase subunit e [K02153]
  Vha100-1 (141523888): (RefSeq) V-type ATPase subunit a family protein Vha100-1 isoform X1 [K02154]
  Vha100-2 (141524192): (RefSeq) V-type ATPase subunit a family protein Vha100-2 isoform X1 [K02154]
  Vha16 (141525579): V-type H+-transporting ATPase 16kDa proteolipid subunit [K02155]
  Cox11 (141535767): cytochrome c oxidase assembly protein subunit 11 [K02258]
  Cox17 (141526861): cytochrome c oxidase assembly protein subunit 17 [K02260]
  141529190: cytochrome c oxidase subunit 4 [K02263]
  Cox5a (141531271): cytochrome c oxidase subunit 5a [K02264]
  141529191: cytochrome c oxidase subunit 5b [K02265]
  141538522: cytochrome c oxidase subunit 6a [K02266]
  Cox7c (141526636): cytochrome c oxidase subunit 7c [K02272]
  Oscillin (141525572): (RefSeq) glucosamine-6-phosphate isomerase Oscillin [K02564; EC 3.5.99.6]
  Sfl (141530629): (RefSeq) N-deacetylase and N-sulfotransferase sfl [K02577; EC 3.5.1.-, 2.8.2.8]
  141529813: MFS transporter, PAT family, solute carrier family 33 (acetyl-CoA transportor), member 1 [K03372; EC 2.3.1.-]
  Nd-18 (141534069): NADH dehydrogenase (ubiquinone) Fe-S protein 4 [K03937]
  141537979: NADH dehydrogenase (ubiquinone) Fe-S protein 5 [K03938]
  Nd-13a (141533946): NADH dehydrogenase (ubiquinone) Fe-S protein 6 [K03939]
  Nd-b8 (141534757): NADH dehydrogenase (ubiquinone) 1 alpha subcomplex subunit 2 [K03946]
  Nd-mlrq (141531175): NADH dehydrogenase (ubiquinone) 1 alpha subcomplex subunit 4 [K03948]
  Nd-13b (141534247): NADH dehydrogenase (ubiquinone) 1 alpha subcomplex subunit 5 [K03949]
  Nd-b14 (141524362): NADH dehydrogenase (ubiquinone) 1 alpha subcomplex subunit 6 [K03950]
  141535469: NADH dehydrogenase (ubiquinone) 1 alpha subcomplex subunit 7 [K03951]
  Nd-19 (141532754): NADH dehydrogenase (ubiquinone) 1 alpha subcomplex subunit 8 [K03952]
  Nd-39 (141531546): NADH dehydrogenase (ubiquinone) 1 alpha subcomplex subunit 9 [K03953]
  Nd-42 (141534121): NADH dehydrogenase (ubiquinone) 1 alpha subcomplex subunit 10 [K03954]
  Nd-acp (141531837): NADH dehydrogenase (ubiquinone) 1 alpha/beta subcomplex 1, acyl-carrier protein [K03955]
  Ndufb2 (141529456): NADH dehydrogenase (ubiquinone) 1 beta subcomplex subunit 2 [K03958]
  Nd-b12 (141526013): NADH dehydrogenase (ubiquinone) 1 beta subcomplex subunit 3 [K03959]
  Nd-b15 (141526059): NADH dehydrogenase (ubiquinone) 1 beta subcomplex subunit 4 [K03960]
  Nd-sgdh (141532731): NADH dehydrogenase (ubiquinone) 1 beta subcomplex subunit 5 [K03961]
  Nd-b18 (141534968): NADH dehydrogenase (ubiquinone) 1 beta subcomplex subunit 7 [K03963]
  Nd-ashi (141535890): NADH dehydrogenase (ubiquinone) 1 beta subcomplex subunit 8 [K03964]
  Nd-b22 (141533375): NADH dehydrogenase (ubiquinone) 1 beta subcomplex subunit 9 [K03965]
  Nd-pdsw (141527057): NADH dehydrogenase (ubiquinone) 1 beta subcomplex subunit 10 [K03966]
  Nd-b14.5b (141532492): NADH dehydrogenase (ubiquinone) 1 subunit C2 [K03968]
  Gaa1 (141537873): GPI-anchor transamidase subunit GAA1 [K05289]
  141538398: GPI-anchor transamidase subunit K [K05290]
  Pig-s (141534330): GPI-anchor transamidase subunit S [K05291]
  Pig-t (141526329): GPI-anchor transamidase subunit T [K05292]
  Pig-u (141525609): GPI-anchor transamidase subunit U [K05293]
  Cytc (141536525): cytochrome c [K08738]
  Np15.6 (141531725): NADH dehydrogenase (ubiquinone) 1 beta subcomplex subunit 11 [K11351]
  Nd-b17.2 (141526199): NADH dehydrogenase (ubiquinone) 1 alpha subcomplex subunit 12 [K11352]
  Nd-b16.6 (141532135): NADH dehydrogenase (ubiquinone) 1 alpha subcomplex subunit 13 [K11353]
  141532878: cytochrome P450 family 307 subfamily A [K14939]
  Pfrx (141529461): (RefSeq) 6-phosphofructo-2-kinase/fructose-2, 6-biphosphatase isoform X1 [K19029; EC 2.7.1.105, 3.1.3.46]
  141531632: aromatic-L-amino-acid decarboxylase [K22329; EC 4.1.1.25]
  141531637: tyrosine decarboxylase [K22329; EC 4.1.1.25]

This pathway is Metabolic pathways - Cotesia typhae.
KEGG pathway ctyp01100

Modules complete in this genome
  Serine biosynthesis, glycerate-3P => serine (M00020)
  GABA (gamma-Aminobutyrate) shunt (M00027)
  C10-C20 isoprenoid biosynthesis, non-plant eukaryotes (M00367)
  Guanine ribonucleotide biosynthesis, IMP => GDP,GTP (M00050)
  Pyrimidine ribonucleotide biosynthesis, UMP => UDP/UTP,CDP/CTP (M00052)
  Inositol phosphate metabolism, PI=> PIP2 => Ins(1,4,5)P3 => Ins(1,3,4,5)P4 (M00130)
  Polyamine biosynthesis, arginine => ornithine => putrescine (M00134)
  Deoxyribonucleotide biosynthesis, ADP/GDP/CDP/UDP => dATP/dGTP/dCTP/dUTP (M00053)
  beta-Oxidation, acyl-CoA synthesis (M00086)
  C1-unit interconversion, eukaryotes (M00141)
  Glycosaminoglycan biosynthesis, linkage tetrasaccharide (M00057)
  Glycosaminoglycan biosynthesis, chondroitin sulfate backbone (M00058)
  Glycosaminoglycan biosynthesis, heparan sulfate backbone (M00059)
  Cysteine biosynthesis, homocysteine + serine => cysteine (M00338)
  Tyrosine degradation, tyrosine => homogentisate (M00044)
  NADH dehydrogenase (ubiquinone) Fe-S protein/flavoprotein complex, mitochondria (M00143)
  Succinate dehydrogenase (ubiquinone) (M00148)
  Citrate cycle, first carbon oxidation, oxaloacetate => 2-oxoglutarate (M00010)
  Citrate cycle, second carbon oxidation, 2-oxoglutarate => oxaloacetate (M00011)
  Glycolysis, core module involving three-carbon compounds (M00002)
  Gluconeogenesis, oxaloacetate => fructose-6P (M00003)
  Pentose phosphate pathway (Pentose phosphate cycle) (M00004)
  PRPP biosynthesis, ribose-5P => PRPP (M00005)
  Pentose phosphate pathway, oxidative phase, glucose-6P => ribulose-5P (M00006)
  Glycolysis (Embden-Meyerhof pathway), glucose => pyruvate (M00001)
  Glutathione biosynthesis, glutamate => glutathione (M00118)
  Fatty acid elongation in endoplasmic reticulum (M00415)
  Pentose phosphate pathway, non-oxidative phase, fructose-6P => ribose-5P (M00007)
  Citrate cycle (TCA cycle, Krebs cycle) (M00009)
  Malonate semialdehyde pathway, propanoyl-CoA => acetyl-CoA (M00013)
  Glucuronate pathway (uronate pathway) (M00014)
  Proline biosynthesis, glutamate => proline (M00015)
  Coenzyme A biosynthesis, pantothenate => CoA (M00120)
  C5 isoprenoid biosynthesis, mevalonate pathway (M00095)
  Acylglycerol degradation (M00098)
  Sphingosine biosynthesis (M00099)
  Sphingosine degradation (M00100)
  UDP-Glc biosynthesis, Glc => UDP-Glc (M00549)
  Glycine cleavage system (M00621)
  Galactose degradation, Leloir pathway, galactose => alpha-D-glucose-1P (M00632)
  UDP-Gal biosynthesis, Gal => UDP-Gal (M00554)
  N-glycosylation by oligosaccharyltransferase (M00072)
  N-glycan precursor trimming (M00073)
  Fatty acid biosynthesis, initiation (M00082)
  Fatty acid biosynthesis, elongation (M00083)
  Pyruvate oxidation, pyruvate => acetyl-CoA (M00307)
  Fatty acid elongation in mitochondria (M00085)
  beta-Oxidation (M00087)
  Triacylglycerol biosynthesis (M00089)
  Phosphatidylcholine (PC) biosynthesis, choline => PC (M00090)
  Phosphatidylethanolamine (PE) biosynthesis, ethanolamine => PE (M00092)
  Ceramide biosynthesis (M00094)
  Tetrahydrobiopterin biosynthesis, GTP => BH4 (M00842)
  Glycogen degradation, glycogen => glucose-6P (M00855)
  Lipoic acid biosynthesis, eukaryotes, octanoyl-ACP => dihydrolipoyl-H (M00882)
  Lipoic acid biosynthesis, animals and bacteria, octanoyl-ACP => dihydrolipoyl-H => dihydrolipoyl-E2 (M00883)
  Molybdenum cofactor biosynthesis, GTP => molybdenum cofactor (M00880)
  UDP-GlcNAc biosynthesis, eukaryotes, Fru-6P => UDP-GlcNAc (M00892)
  Proline degradation, proline => glutamate (M00970)
  Proline metabolism (M00972)
  Guanine ribonucleotide degradation, GMP => Urate (M00959)
  Adenine ribonucleotide degradation, AMP => Urate (M00958)
  GDP-L-Fuc biosynthesis, GDP-Man => GDP-L-Fuc (M01016)
  GPI-anchor remodeling (M00983)
  UDP-GlcNAc biosynthesis, GlcNAc => UDP-GlcNAc (M01003)
  GDP-Man biosynthesis, Man => GDP-Man (M01015)
  GDP-Man biosynthesis, Fru-6P => GDP-Man (M01000)
